One subsystem of lane121s003979_bin.1.s (franciscozorrilla/soil_auxo), a genome-scale metabolic model of an organism or community that the file does not name: 6 reactions and 8 genes.
The model file names no subsystems; reactions are grouped by the subsystem or pathway that their identifiers have in BiGG, VMH, KEGG or MetaCyc, so a group may be only a fragment of its pathway.

- Trans-2-Methylbut-2-enoyl-CoA + H2O => (S)-3-Hydroxy-2-methylbutyryl-CoA in the cytosol. 2 Methylprop 2 enoyl CoA  2 Methylbut 2 enoyl CoA (EC 4.2.1.17), encoded by NODE_12_length_155152_cov_92_551920_64 or NODE_1_length_1346747_cov_118_252067_1128.
- (S)-3-Hydroxy-2-methylbutyryl-CoA + NAD+ <=> 2-Methyl-3-acetoacetyl-CoA + H+ + NADH in the cytosol. 3 hydroxyacyl CoA dehydrogenase  2 Methylacetoacetyl CoA (EC 1.1.1.178, 1.1.1.35), encoded by NODE_5_length_282610_cov_126_462452_196.
- 2-Methyl-3-acetoacetyl-CoA + CoA => Acetyl-CoA + Propanoyl-CoA in the cytosol. 2-Methylacetyl-CoA thiolase (EC 2.3.1.16, 2.3.1.9), encoded by NODE_5_length_282610_cov_126_462452_197.
- 4-Methyl-2-oxopentanoate + CoA + NAD+ <=> CO2 + Isovaleryl-CoA + NADH in the cytosol. 2-oxoisovalerate dehydrogenase (acylating; 4-methyl-2-oxopentaoate) (EC 1.2.1.25), encoded by NODE_1_length_1346747_cov_118_252067_779 and NODE_1_length_1346747_cov_118_252067_780 and NODE_1_length_1346747_cov_118_252067_781 and NODE_1_length_1346747_cov_118_252067_782.
- 3-Methyl-2-oxobutanoate + CoA + NAD+ => CO2 + Isobutyryl-CoA + NADH in the cytosol. 2-oxoisovalerate dehydrogenase (acylating; 3-methyl-2-oxobutanoate) (EC 1.2.1.25), encoded by NODE_1_length_1346747_cov_118_252067_779 and NODE_1_length_1346747_cov_118_252067_780 and NODE_1_length_1346747_cov_118_252067_781 and NODE_1_length_1346747_cov_118_252067_782.
- (S)-3-Methyl-2-oxopentanoate + CoA + NAD+ => 2-Methylbutanoyl-CoA + CO2 + NADH in the cytosol. 2-oxoisovalerate dehydrogenase (acylating; 3-methyl-2-oxopentanoate) (EC 1.2.1.25), encoded by NODE_1_length_1346747_cov_118_252067_779 and NODE_1_length_1346747_cov_118_252067_780 and NODE_1_length_1346747_cov_118_252067_781 and NODE_1_length_1346747_cov_118_252067_782.

Genes: NODE_12_length_155152_cov_92_551920_64, NODE_1_length_1346747_cov_118_252067_1128, NODE_5_length_282610_cov_126_462452_196, NODE_5_length_282610_cov_126_462452_197, NODE_1_length_1346747_cov_118_252067_779, NODE_1_length_1346747_cov_118_252067_780, NODE_1_length_1346747_cov_118_252067_781, NODE_1_length_1346747_cov_118_252067_782

Subsystem: Valine, leucine and isoleucine degradation